One subsystem of Lahtvee2016 - Automatically generated model for S. cerevisiae - etoh40_3 (BioModels MODEL1511100005), a genome-scale metabolic model of Saccharomyces cerevisiae: 18 reactions.

reaction | equation | compartment | EC | gene rule | PMID
Aspartokinase | ATP + L-aspartate => ADP + 4-phospho-L-aspartate | cytosol | 2.7.2.4 | - | -
Aspartate-semialdehyde dehydrogenase | NADPH + 4-phospho-L-aspartate => NADP(+) + L-aspartate 4-semialdehyde + phosphate | cytosol | 1.2.1.11 | - | -
Homoserine dehydrogenase | NADH + L-aspartate 4-semialdehyde => NAD(+) + L-homoserine | cytosol | 1.1.1.3 | - | -
Homoserine kinase | ATP + L-homoserine => ADP + O-phospho-L-homoserine | cytosol | 2.7.1.39 | - | -
Threonine synthase | O-phospho-L-homoserine + H2O => L-threonine + phosphate | cytosol | 4.2.3.1 | - | -
Threonine dehydrogenase | NAD(+) + L-threonine + H2O => NADH + acetate + glycine | cytosol | 1.1.1.103 | - | -
Aminomethyltransferase, mitochondrial | tetrahydrofolate + NAD(+) + glycine => 5,10-methylenetetrahydrofolate + NADH + CO2 + NH3 | cytosol | 2.1.2.10 | - | -
Serine hydroxymethyltransferase, cytosolic | tetrahydrofolate + L-serine <=> 5,10-methylenetetrahydrofolate + glycine + H2O | cytosol | 2.1.2.1 | - | -
Low specificity L-threonine aldolase | acetaldehyde + glycine => L-threonine | cytosol | 4.1.2.5 | - | -
Alanine--glyoxylate aminotransferase 1 | glyoxylate + L-alanine <=> glycine + pyruvate | cytosol | 2.6.1.44 | - | -
D-3-phosphoglycerate dehydrogenase 1 | NAD(+) + 3-phospho-D-glycerate => NADH + 3-phosphonooxypyruvate | cytosol | 1.1.1.95 | - | -
Phosphoserine aminotransferase | 3-phosphonooxypyruvate + L-glutamate => O-phosphoserine + 2-oxoglutarate | cytosol | 2.6.1.52 | - | -
Phosphoserine phosphatase | O-phosphoserine + H2O => L-serine + phosphate | cytosol | 3.1.3.3 | - | -
Cystathionine beta-synthase | L-serine + homocysteine => L-cystathionine + H2O | cytosol | 4.2.1.22 | - | -
Homoserine dehydrogenase | NADPH + L-aspartate 4-semialdehyde => NADP(+) + L-homoserine | cytosol | 1.1.1.3 | - | -
Threonine dehydratase, mitochondrial | L-threonine => 2-oxobutanoate + NH3 | mitochondria | 4.3.1.19 | - | -
Serine hydroxymethyltransferase, mitochondrial | tetrahydrofolate + L-serine <=> 5,10-methylenetetrahydrofolate + glycine + H2O | mitochondria | 2.1.2.1 | - | -
Aminomethyltransferase, mitochondrial | tetrahydrofolate [mitochondria] + NAD(+) [mitochondria] + glycine [mitochondria] => 5,10-methylenetetrahydrofolate [mitochondria] + NADH [mitochondria] + CO2 [cytosol] + NH3 [cytosol] | several | 2.1.2.10 | - | -

Subsystem: Glycine, serine, and threonine metabolism